Limonene and pinene degradation in Chloroflexus aurantiacus (strain ATCC 29364 / DSM 637 / Y-400-fl)
Subsystem of Path2Models BMID000000140650, a genome-scale metabolic model of Chloroflexus aurantiacus (strain ATCC 29364 / DSM 637 / Y-400-fl). It holds 3 reactions and 2 genes.
The model assigns no subsystems; reactions are grouped by the KEGG pathway of their KEGG reaction, so a group may be only a fragment of its pathway. Arrows are two-way because the pipeline did not curate directions.

1. Aldehyde:NAD+ oxidoreductase, EC 1.2.1.3
   H2O + perillyl aldehyde + NAD(+) <-> 2 H(+) + NADH(2-) + perillate  (intracellular)
   Genes: Chy400_1913

2. trans-2-Methyl-5-isopropylhexa-2,5-dienoyl-CoA hydro-lyase, EC 4.2.1.17
   3-Hydroxy-2,6-dimethyl-5-methylene-heptanoyl-CoA <-> trans-2-Methyl-5-isopropylhexa-2,5-dienoyl-CoA + H2O  (intracellular)
   Genes: Chy400_0108

3. cis-2-Methyl-5-isopropylhexa-2,5-dienoyl-CoA hydro-lyase, EC 4.2.1.17
   3-Hydroxy-2,6-dimethyl-5-methylene-heptanoyl-CoA <-> cis-2-Methyl-5-isopropylhexa-2,5-dienoyl-CoA + H2O  (intracellular)
   Genes: Chy400_0108